Glucosinolate biosynthesis in Listeria monocytogenes serotype 4a (strain M7)
Subsystem of Path2Models BMID000000142325, a genome-scale metabolic model of Listeria monocytogenes serotype 4a (strain M7). It holds 3 reactions and 1 gene.
The model assigns no subsystems; reactions are grouped by the KEGG pathway of their KEGG reaction, so a group may be only a fragment of its pathway. Arrows are two-way because the pipeline did not curate directions.

reaction | equation | compartment | EC | gene rule | PMID
MNXR32586_i: L-Valine:2-oxoglutarate aminotransferase | 3-methyl-2-oxobutanoate + L-glutamate <-> L-valine zwitterion + 2-oxoglutarate | intracellular | 2.6.1.42, 2.6.1.6 | LMM7_1015 | -
MNXR31743_i: L-Isoleucine:2-oxoglutarate aminotransferase | 2-oxoglutarate + L-isoleucine zwitterion <-> (S)-3-methyl-2-oxovalerate + L-glutamate | intracellular | 2.6.1.42, 2.6.1.67 | LMM7_1015 | -
MNXR31792_i: L-Leucine:2-oxoglutarate aminotransferase | 4-methyl-2-oxopentanoate + L-glutamate <-> L-leucine zwitterion + 2-oxoglutarate | intracellular | 2.6.1.42, 2.6.1.6, 2.6.1.67 | LMM7_1015 | -